EMBL GEMs Gemmatimonas aurantiaca T 27: Valine, leucine, and isoleucine metabolism
Organism: Gemmatimonas aurantiaca T 27
15 reactions and 12 genes.
The model file names no subsystems; reactions are grouped by the subsystem or pathway that their identifiers have in BiGG, VMH, KEGG or MetaCyc, so a group may be only a fragment of its pathway.

1. 3-hydroxyisobutyryl-CoA hydrolase, EC 3.1.2.4
   H2O + (S)-3-Hydroxyisobutyryl-CoA -> CoA + H+ + 3-Hydroxy-2-methylpropanoate  (cytosol)

2. 3-hydroxyisobutyrate dehydrogenase, EC 1.1.1.35
   NAD+ + 3-Hydroxy-2-methylpropanoate -> H+ + NADH + (S)-Methylmalonate semialdehyde  (cytosol)
   Genes: WP_015894513.1

3. Acetolactate synthase, EC 2.2.1.6
   H+ + 2 Pyruvate -> (S)-2-Acetolactate + CO2  (cytosol)

4. Ketol-acid reductoisomerase (2,3-dihydroxy-3-methylbutanoate), EC 1.1.1.86
   (R)-2,3-Dihydroxy-3-methylbutanoate + NADP+ <-> (S)-2-Acetolactate + H+ + NADPH  (cytosol)

5. Acyl CoA dehydrogenase  isobutyryl CoA, EC 1.3.99.2
   O2 + 2 Isobutyryl-CoA -> 2 H2O + 2 2-Methylprop-2-enoyl-CoA  (cytosol)
   Genes: WP_012681930.1 or WP_012683190.1

6. Dihydroxy-acid dehydratase (2,3-dihydroxy-3-methylbutanoate), EC 4.2.1.9
   (R)-2,3-Dihydroxy-3-methylbutanoate -> 3-Methyl-2-oxobutanoate + H2O  (cytosol)
   Genes: WP_012682838.1 or WP_015894540.1

7. Valine dehydrogenase, EC 1.4.1.23, 1.4.1.9
   H2O + NAD+ + L-Valine <-> 3-Methyl-2-oxobutanoate + H+ + NADH + Ammonium  (cytosol)
   Genes: WP_012682782.1

8. Valine transaminase, EC 2.6.1.6
   2-Oxoglutarate + L-Valine <-> 3-Methyl-2-oxobutanoate + L-Glutamate  (cytosol)
   Genes: WP_015895547.1

9. Isoleucine transaminase, EC 2.6.1.42
   2-Oxoglutarate + L-Isoleucine <-> (S)-3-Methyl-2-oxopentanoate + L-Glutamate  (cytosol)
   Genes: WP_015895547.1

10. Leucine transaminase (irreversible), EC 2.6.1.67
   4-Methyl-2-oxopentanoate + L-Glutamate -> 2-Oxoglutarate + L-Leucine  (cytosol)
   Genes: WP_012681541.1 or WP_015895547.1

11. L leucine dehydrogenase, EC 1.4.1.9
   H2O + L-Leucine + NAD+ <-> 4-Methyl-2-oxopentanoate + H+ + NADH + Ammonium  (cytosol)
   Genes: WP_012682782.1

12. L-threonine deaminase, EC 4.3.1.19
   L-Threonine -> 2-Oxobutanoate + Ammonium  (cytosol)
   Genes: WP_012681663.1 or WP_012682731.1 or WP_015894317.1 or WP_015894504.1

13. 2-aceto-2-hydroxybutanoate synthase, EC 2.2.1.6
   2-Oxobutanoate + H+ + Pyruvate -> (S)-2-Aceto-2-hydroxybutanoate + CO2  (cytosol)

14. Ketol-acid reductoisomerase (2-Acetolactate), EC 1.1.1.86
   (S)-2-Aceto-2-hydroxybutanoate + H+ + NADPH <-> (R)-2,3-Dihydroxy-3-methylpentanoate + NADP+  (cytosol)

15. Dihydroxy-acid dehydratase (2,3-dihydroxy-3-methylpentanoate), EC 4.2.1.9
   (R)-2,3-Dihydroxy-3-methylpentanoate -> (S)-3-Methyl-2-oxopentanoate + H2O  (cytosol)
   Genes: WP_012682838.1 or WP_015894540.1

Genes: WP_012681930.1, WP_012683190.1, WP_012682838.1, WP_015894540.1, WP_015894513.1, WP_015895547.1, WP_012681541.1, WP_012682782.1, WP_012681663.1, WP_012682731.1, WP_015894317.1, WP_015894504.1